EMBL GEMs Lactobacillus iners DSM 13335: Transport, Outer Membrane
Organism: Lactobacillus iners DSM 13335
3 reactions.
The model file names no subsystems; reactions are grouped by the subsystem or pathway that their identifiers have in BiGG, VMH, KEGG or MetaCyc, so a group may be only a fragment of its pathway.

1. 3OXOADPt LPAREN ex RPAREN
   3-Oxoadipate [extracellular space] <-> 3-Oxoadipate [periplasm]

2. Fe-enterobactin transport via ton system (extracellular)
   Fe-enterobactin [extracellular space] + H+ [periplasm] -> H+ [cytosol] + Fe-enterobactin [periplasm]

3. Salmochelin S4 Fe III transport via ton system extracellular
   H+ [periplasm] + Salmochelin-S4-Fe-III [extracellular space] -> H+ [cytosol] + Salmochelin-S4-Fe-III [periplasm]